Streptococcus_criceti_MAG_02_testmultiplegenomes (TheMEMOLab/SalmonMicrobialGenomeAtlas_SMGA): Histidine metabolism
Organism: Streptococcus criceti
6 reactions and 5 genes.

reaction | equation | compartment | EC | gene rule | PMID
ATPPRT: ATP phosphoribosyltransferase | ATP + 5-Phospho-alpha-D-ribose 1-diphosphate => Diphosphate + 1-(5-Phosphoribosyl)-ATP | cytosol | 2.4.2.17 | Streptococcus_criceti_MAG_02__testmultiplegenomes.RAST.CDS.1256 | -
HISTDOX: L-histidinol:NAD+ oxidoreductase | L-Histidinol + NAD+ <=> H+ + L-Histidinal + NADH | cytosol | - | Streptococcus_criceti_MAG_02__testmultiplegenomes.RAST.CDS.1257 | -
HISTLOX: L-histidinal:NAD+ oxidoreductase | H2O + L-Histidinal + NAD+ => 2 H+ + L-histidine + NADH | cytosol | - | Streptococcus_criceti_MAG_02__testmultiplegenomes.RAST.CDS.1257 | -
INHINDH: iad[c] amidohydrolase | H2O + Indole-3-acetamide => indole-3-acetate + Ammonium | cytosol | - | Streptococcus_criceti_MAG_02__testmultiplegenomes.RAST.CDS.1711 | -
IZPN: Imidazolonepropionase | 4-Imidazolone-5-propanoate + H2O => N-Formimidoyl-L-glutamate + H+ | cytosol | 3.5.2, 3.5.2.7 | Streptococcus_criceti_MAG_02__testmultiplegenomes.RAST.CDS.1602 | -
FGLU: formimidoylglutamase | N-Formimidoyl-L-glutamate + H2O + H+ => Formamide + L-glutamate | cytosol | 3.5.3.8 | Streptococcus_criceti_MAG_02__testmultiplegenomes.RAST.CDS.2235 | -